2420308.3 (emmamglass/PATHGENN): Pyrimidine metabolism
Organism: Streptococcus sp. FDAARGOS_520
65 reactions and 55 genes.
The model file names no subsystems; reactions are grouped by the subsystem or pathway that their identifiers have in BiGG, VMH, KEGG or MetaCyc, so a group may be only a fragment of its pathway.
Identifiers like sak:SAK_1364 are KEGG genes, often of other species, which seem to stand in for this genome's matching genes.

1. 5'-Nucleotidase (Dcmp), EC 3.1.3.-, 3.1.3.5
   dCMP + H2O -> Deoxycytidine + Phosphate  (cytosol)
   Genes: sak:SAK_1364 or bih:BIP78_1623 or blh:BaLi_c34950 or paee:R70331_06225 or llm:llmg_0192

2. Deoxycytidine aminohydrolase, EC 3.5.4.14, 3.5.4.5
   H2O + H+ + Deoxycytidine <-> NH3 + Deoxyuridine  (cytosol)
   Genes: sagp:V193_04415 or sag:SAG0953

3. ATP:deoxyuridine 5'-phosphotransferase, EC 2.7.1.21
   Deoxyuridine + ATP <-> dUMP + ADP + H+  (cytosol)
   Genes: sagm:BSA_11480

4. 5'-Nucleotidase (Dump), EC 3.1.3.5
   H2O + dUMP -> Phosphate + Deoxyuridine  (cytosol)
   Genes: sak:SAK_1364 or bih:BIP78_1623 or blh:BaLi_c34950 or paee:R70331_06225 or llm:llmg_0192

5. deoxyuridine:orthophosphate 2-deoxy-D-ribosyltransferase, EC 2.4.2.1, 2.4.2.23, 2.4.2.3
   Phosphate + Deoxyuridine <-> Uracil + deoxyribose-1-phosphate  (cytosol)
   Genes: spy:SPy_1869 or glo:Glov_2578 or sag:SAG1178 or sag:SAG1180

6. UMP diphosphorylase, EC 2.4.2.9
   Uracil + PRPP -> PPi + H+ + UMP  (cytosol)
   Genes: sag:SAG1586 or sag:SAG1364

7. Rxnqt-4150, EC 3.1.3.5
   UMP + H2O -> Uridine + Phosphate  (cytosol)
   Genes: sak:SAK_1364 or bih:BIP78_1623 or blh:BaLi_c34950 or paee:R70331_06225 or llm:llmg_0192

8. Cytidine Deaminase, EC 3.5.4.5
   H2O + H+ + Cytidine <-> NH3 + Uridine  (cytosol)
   Genes: sagp:V193_04415 or sag:SAG0953

9. Uridine:Phosphate Alpha-D-Ribosyltransferase, EC 2.4.2.2, 2.4.2.3
   Phosphate + Uridine <-> Uracil + Ribose 1-phosphate  (cytosol)
   Genes: spy:SPy_1869 or glo:Glov_2578

10. ITP:uridine 5'-phosphotransferase, EC 2.7.1.48
   ITP + Uridine <-> H+ + IDP + UMP  (cytosol)
   Genes: sag:SAG0826

11. ITP:cytidine 5'-phosphotransferase, EC 2.7.1.48
   ITP + Cytidine <-> CMP + H+ + IDP  (cytosol)
   Genes: sag:SAG0826

12. Ump Kinase, EC 2.7.4.14, 2.7.4.22, 2.7.4.4
   ATP + H+ + UMP <-> ADP + UDP  (cytosol)
   Genes: sag:SAG1385 or sag:SAG1513

13. dUTP:uridine 5'-phosphotransferase, EC 2.7.1.48
   Uridine + dUTP <-> H+ + UMP + dUDP  (cytosol)
   Genes: sag:SAG0826

14. dGTP:uridine 5'-phosphotransferase, EC 2.7.1.48
   dGTP + Uridine <-> H+ + UMP + dGDP  (cytosol)
   Genes: sag:SAG0826

15. GTP:uridine 5'-phosphotransferase, EC 2.7.1.48
   GTP + Uridine <-> GDP + H+ + UMP  (cytosol)
   Genes: sag:SAG0826

16. UTP:uridine 5'-phosphotransferase, EC 2.7.1.48
   UTP + Uridine <-> UDP + H+ + UMP  (cytosol)
   Genes: sag:SAG0826

17. dCTP:uridine 5'-phosphotransferase, EC 2.7.1.48
   Uridine + dCTP <-> H+ + UMP + dCDP  (cytosol)
   Genes: sag:SAG0826

18. dTTP:uridine 5'-phosphotransferase, EC 2.7.1.48
   Uridine + TTP <-> H+ + UMP + dTDP  (cytosol)
   Genes: sag:SAG0826

19. ATP:uridine 5'-phosphotransferase, EC 2.7.1.48
   ATP + Uridine <-> ADP + H+ + UMP  (cytosol)
   Genes: sag:SAG0826

20. dATP:uridine 5'-phosphotransferase, EC 2.7.1.48
   dATP + Uridine <-> H+ + UMP + dADP  (cytosol)
   Genes: sag:SAG0826

21. dATP:cytidine 5'-phosphotransferase, EC 2.7.1.48
   dATP + Cytidine <-> CMP + H+ + dADP  (cytosol)
   Genes: sag:SAG0826

22. Thymidylate Kinase, EC 2.7.4.12, 2.7.4.13, 2.7.4.9
   ATP + H+ + dTMP <-> dTDP + ADP  (cytosol)
   Genes: sag:SAG1575 or nhi:B1s21160_00095

23. Dtdp Phosphotransferase, EC 2.7.4.6
   ATP + dTDP <-> TTP + ADP  (cytosol)
   Genes: sag:SAG0905

24. dTTP:cytidine 5'-phosphotransferase, EC 2.7.1.48
   TTP + Cytidine <-> CMP + H+ + dTDP  (cytosol)
   Genes: sag:SAG0826

25. Dcdp Phosphotransferase, EC 2.7.4.6
   dCDP + ATP <-> dCTP + ADP  (cytosol)
   Genes: sag:SAG0905

26. dCTP:cytidine 5'-phosphotransferase, EC 2.7.1.48
   dCTP + Cytidine <-> CMP + H+ + dCDP  (cytosol)
   Genes: sag:SAG0826

27. Cytidylate Kinase, EC 2.7.4.14, 2.7.4.25
   ATP + H+ + dCMP <-> ADP + dCDP  (cytosol)
   Genes: sag:SAG1385

28. 2'-Deoxycytidine diphosphate:oxidized-thioredoxin 2'-oxidoreductase, EC 1.17.4.1
   CDP + trdrd <-> H2O + dCDP + trdox  (cytosol)
   Genes: abi:Aboo_1160 or sag:SAG0818 or sag:SAG0420 or jpo:G7058_09485 or sag:SAG0418 or sag:SAG0819

29. Thioredoxin Reductase (Nadph), EC 1.6.4.5, 1.8.1.9
   trdox + NADPH + H+ <-> trdrd + NADP  (cytosol)
   Genes: mkn:MKAN_27165 or mhad:B586_16720 or sag:SAG0294 or taci:TDSAC_0959 or bprc:D521_1445 or mcl:MCCL_1130

30. 2'-Deoxyuridine 5'-Triphosphate:Oxydized-Thioredoxin 2'-Oxidoreductase, EC 1.17.4.2
   CTP + trdrd <-> H2O + dCTP + trdox  (cytosol)
   Genes: cst:CLOST_2257

31. 2'-Deoxyuridine 5'-Triphosphate:Oxydized-Thioredoxin 2'-Oxidoreductase, EC 1.17.4.2
   UTP + trdrd <-> H2O + dUTP + trdox  (cytosol)
   Genes: cst:CLOST_2257

32. Dutp Pyrophosphatase, EC 3.6.1.19, 3.6.1.23
   dUTP + H2O -> PPi + 2 H+ + dUMP  (cytosol)
   Genes: sag:SAG1599 or aaxa:NCTC10138_00612 or sag:SAG0109 or ntr:B0W44_04475

33. ATP:dUMP phosphotransferase, EC 2.7.4.4, 2.7.4.9
   ATP + H+ + dUMP <-> dUDP + ADP  (cytosol)
   Genes: sag:SAG1575 or nhi:B1s21160_00095

34. Dudp Phosphotransferase, EC 2.7.4.6
   ATP + dUDP <-> ADP + dUTP  (cytosol)
   Genes: sag:SAG0905

35. dUTP:cytidine 5'-phosphotransferase, EC 2.7.1.48
   dUTP + Cytidine <-> CMP + H+ + dUDP  (cytosol)
   Genes: sag:SAG0826

36. 2'-Deoxyuridine 5'-diphosphate:oxidized-thioredoxin, EC 1.17.4.1
   UDP + trdrd <-> H2O + dUDP + trdox  (cytosol)
   Genes: abi:Aboo_1160 or sag:SAG0818 or sag:SAG0420 or jpo:G7058_09485 or sag:SAG0418 or sag:SAG0819

37. Dcmp Aminohydrolase, EC 3.5.4.12
   H2O + H+ + dCMP <-> NH3 + dUMP  (cytosol)
   Genes: sag:SAG1704

38. 5,10-Methylenetetrahydrofolate:dUMP C-methyltransferase, EC 2.1.1.45
   5-10-Methylenetetrahydrofolate + dUMP -> dTMP + Dihydrofolate  (cytosol)
   Genes: sag:SAG1315

39. ATP:thymidine 5'-phosphotransferase, EC 2.7.1.21
   Thymidine + ATP <-> dTMP + ADP + H+  (cytosol)
   Genes: sagm:BSA_11480

40. 5'-nucleotidase (dTMP), EC 3.1.3.35, 3.1.3.5
   H2O + dTMP -> Phosphate + Thymidine  (cytosol)
   Genes: sak:SAK_1364 or bih:BIP78_1623 or blh:BaLi_c34950 or paee:R70331_06225 or llm:llmg_0192

41. dGTP:cytidine 5'-phosphotransferase, EC 2.7.1.48
   dGTP + Cytidine <-> CMP + H+ + dGDP  (cytosol)
   Genes: sag:SAG0826

42. Cytidine-5'-Monophosphate Phosphohydrolase, EC 3.1.3.5, 3.1.3.91
   CMP + H2O -> Cytidine + Phosphate  (cytosol)
   Genes: sak:SAK_1364 or bih:BIP78_1623 or blh:BaLi_c34950 or paee:R70331_06225 or llm:llmg_0192

43. UTP:cytidine 5'-phosphotransferase, EC 2.7.1.48
   UTP + Cytidine <-> UDP + CMP + H+  (cytosol)
   Genes: sag:SAG0826

44. ATP:cytidine 5'-phosphotransferase, EC 2.7.1.-, 2.7.1.213, 2.7.1.48
   ATP + Cytidine <-> ADP + CMP + H+  (cytosol)
   Genes: sag:SAG0826

45. GTP:cytidine 5'-phosphotransferase, EC 2.7.1.-, 2.7.1.48
   GTP + Cytidine <-> GDP + CMP + H+  (cytosol)
   Genes: sag:SAG0826

46. CARBPSYN-RXN, EC 6.3.5.5
   L-Glutamine + H2O + 2 ATP + H2CO3 -> Carbamoylphosphate + 2 ADP + Phosphate + L-Glutamate + 2 H+  (cytosol)
   Genes: sag:SAG1042 or sag:SAG1362 or sag:SAG1043 or sag:SAG1363 or haxi:HAALTHF_04080n

47. ASPCARBTRANS-RXN, EC 2.1.3.2
   L-Aspartate + Carbamoylphosphate -> N-Carbamoyl-L-aspartate + Phosphate + H+  (cytosol)
   Genes: smag:AN936_04810 or sag:SAG1044

48. Dihydroorotase, EC 3.5.2.3
   H+ + N-Carbamoyl-L-aspartate <-> H2O + S-Dihydroorotate  (cytosol)
   Genes: sag:SAG1045

49. (S)-Dihydroorotate:Nad+ Oxidoreductase, EC 1.3.1.14, 1.3.3.2
   NAD + S-Dihydroorotate <-> NADH + Orotate + H+  (cytosol)
   Genes: bbev:BBEV_1890

50. OPRT, EC 2.4.2.10
   Orotidylic acid + PPi + H+ <-> PRPP + Orotate  (cytosol)
   Genes: sag:SAG1046

51. Dihydroorotate Dehydrogenase (Ambiguous), EC 1.3.3.1, 1.3.98.1
   O2 + S-Dihydroorotate -> H2O2 + Orotate  (cytosol)
   Genes: sag:SAG0507

52. ATP:UDP phosphotransferase, EC 2.7.4.6
   ATP + UDP <-> ADP + UTP  (cytosol)
   Genes: sag:SAG0905

53. CTP synthase, EC 6.3.4.2
   H2O + ATP + L-Glutamine + UTP -> ADP + Phosphate + L-Glutamate + CTP + 2 H+  (cytosol)
   Genes: sag:SAG0107

54. ATP:CDP phosphotransferase, EC 2.7.4.6
   ATP + CDP <-> ADP + CTP  (cytosol)
   Genes: sag:SAG0905

55. Utp:Ammonia Ligase (Adp-Forming), EC 6.3.4.2
   ATP + NH3 + UTP -> ADP + Phosphate + CTP + 2 H+  (cytosol)
   Genes: sag:SAG0107

56. Atp:2'-Deoxy-5-Hydroxymethylcytidine-5'-Diphosphate Phosphotransferase, EC 2.7.4.6
   2'-Deoxy-5-hydroxymethylcytidine-5'-diphosphate + ATP <-> 2'-Deoxy-5-hydroxymethylcytidine-5'-triphosphate + ADP  (cytosol)
   Genes: sag:SAG0905

57. Cytidylate Kinase, EC 2.7.4.14, 2.7.4.25
   ATP + CMP + H+ <-> ADP + CDP  (cytosol)
   Genes: sag:SAG1385

58. ODCase, EC 4.1.1.23
   H+ + Orotidylic acid -> CO2 + UMP  (cytosol)
   Genes: san:pyrF

59. 3-Hydroxypropionate:Nadp+ Oxidoreductase, EC 1.1.1.-, 1.1.1.298
   Hydracrylic acid + NADP <-> 3-Oxopropanoate + NADPH + H+  (cytosol)
   Genes: sagm:BSA_11600

60. (Z)-3-ureidoacrylate-peracid amidohydrolase, EC 3.5.1.-, 3.5.1.110
   (2Z)-3-(carbamoylamino)prop-2-eneperoxoic acid + H2O <-> (2Z)-3-aminoprop-2-eneperoxoic acid + H+ + Carbamate  (cytosol)
   Genes: nfn:NFRAN_0219

61. Ureidoacrylate Amidohydrolase, EC 3.5.1.110
   (2Z)-3-(carbamoylamino)prop-2-enoate + H2O -> (2Z)-3-aminoprop-2-enoate + H+ + Carbamate  (cytosol)
   Genes: nfn:NFRAN_0219

62. 2',3'-Cyclic UMP 3'-nucleotidohydrolase, EC 3.1.4.16
   2',3'-Cyclic UMP + H2O <-> 3'-UMP + H+  (cytosol)
   Genes: sag:SAG1941

63. 3'-nucleotidase (3'-UMP), EC 3.1.3.6
   H2O + 3'-UMP -> Phosphate + Uridine  (cytosol)
   Genes: sag:SAG1941

64. 2',3'-Cyclic CMP 3'-nucleotidohydrolase, EC 3.1.4.16
   2',3'-Cyclic CMP + H2O <-> 3'-CMP + H+  (cytosol)
   Genes: sag:SAG1941

65. 3'-nucleotidase (3'-cMP), EC 3.1.3.6
   H2O + 3'-CMP -> Phosphate + Cytidine  (cytosol)
   Genes: sag:SAG1941